Pathway: Folate transport and metabolism - Cutibacterium acnes C1
KEGG pathway pacc04981
Organism: Cutibacterium acnes C1 (Prokaryotes > Bacteria > Actinomycetota > Cutibacterium)
Projected from a reference pathway through KEGG orthologs, so not all of it need apply to this organism.
Class: Organismal Systems > Digestive system

Genes
* PAC1_02535: 5-formyltetrahydrofolate cyclo-ligase [K01934; EC 6.3.3.2]
* PAC1_08595: dihydrofolate reductase [K00287; EC 1.5.1.3]
* PAC1_01890: serine hydroxymethyltransferase [K00600; EC 2.1.2.1]
* PAC1_08600: thymidylate synthase [K00560; EC 2.1.1.45]
